Sulfur cycle - Sphingomonas piscis
KEGG pathway spii01320
Organism: Sphingomonas piscis (Prokaryotes > Bacteria > Alphaproteobacteria > Sphingomonas)
Projected from a reference pathway through KEGG orthologs, so not all of it need apply to this organism.
Class: Pathway map

Assimilatory sulfate reduction, sulfate => H2S (module M00176, partly present):
Step 1: Sulfate => Adenylyl sulfate. ATP + Sulfate <=> Diphosphate + Adenylyl sulfate (R00529, EC 2.7.7.4). Catalysed by sulfate adenylyltransferase subunit 2: cysD (G7077_04665).
Step 2: Adenylyl sulfate => 3'-Phosphoadenylyl sulfate. Reaction R00509. No gene is listed for this step.
Step 3: 3'-Phosphoadenylyl sulfate => Sulfite. Thioredoxin + 3'-Phosphoadenylyl sulfate <=> Thioredoxin disulfide + Sulfite + Adenosine 3',5'-bisphosphate (R02021, EC 1.8.4.8). Catalysed by phosphoadenosine phosphosulfate reductase: G7077_04655.
Step 4: Sulfite => Hydrogen sulfide. Hydrogen sulfide + 3 NADP+ + 3 H2O <=> Sulfite + 3 NADPH + 3 H+ (R00858, EC 1.8.1.2). Catalysed by sulfite reductase (NADPH) flavoprotein alpha-component: G7077_04675; sulfite reductase (NADPH) hemoprotein beta-component: cysI (G7077_04680).

Further reactions:
Hydrogen sulfide => L-Cysteine. O-Acetyl-L-serine + Hydrogen sulfide <=> L-Cysteine + Acetate (R00897, EC 2.5.1.47). Catalysed by cysteine synthase: cysK (G7077_02530).

Modules complete in this genome:
Cysteine biosynthesis, serine => cysteine (M00021)
